(lab-llac1363)-(Lactococcus_lactis_MG1363).seqplus (SystemsBioinformatics/cbmpy-metadraft): Amino Acid MetabolismGENE ASSOCIATION: ( ( llmg 0073 and llmg 0074 ) and llmg 0072 and llmg 0071 )PROTEIN CLASS: 1.2.1.25PROTEIN ASSOCIATION: ( PdhAB and PdhC and PdhD )
Organism: an organism or community that the file does not name
3 reactions and 4 genes.

1. 2 oxoisovalerate dehydrogenase acylating 3 methyl 2 oxobutanoate, EC 1.2.1.25
   3 Methyl 2 oxobutanoate + NAD+ + CoA → CO2 + Isobutyryl CoA + Nicotinamide adenine dinucleotide reduced  (cytosol)
   Genes: (LLMG_RS00405 and LLMG_RS00400) and LLMG_RS00390 and LLMG_RS00395

2. 2 oxoisovalerate dehydrogenase acylating 3 methyl 2 oxopentanoate, EC 1.2.1, 1.2.1.25
   NAD+ + CoA + S 3 Methyl 2 oxopentanoate → CO2 + 2 Methylbutanoyl CoA + Nicotinamide adenine dinucleotide reduced  (cytosol)
   Genes: (LLMG_RS00405 and LLMG_RS00400) and LLMG_RS00390 and LLMG_RS00395

3. 2 oxoisovalerate dehydrogenase acylating 4 methyl 2 oxopentaoate
   4 Methyl 2 oxopentanoate + NAD+ + CoA ⇌ CO2 + Isovaleryl CoA + Nicotinamide adenine dinucleotide reduced  (cytosol)
   Genes: (LLMG_RS00405 and LLMG_RS00400) and LLMG_RS00390 and LLMG_RS00395

Genes: LLMG_RS00405, LLMG_RS00400, LLMG_RS00390, LLMG_RS00395